Cardiolipin Biosynthesis CL(i-12:0/13:0/a-17:0/22:0) (SMP0228111)

Organism: Homo sapiens
Category: Metabolite Pathway / Metabolic

Reactions among these elements
1. Dihydroxyacetone phosphate + NADH => Glycerol 3-phosphate + NAD; catalyst: Glycerol-3-phosphate dehydrogenase [NAD(+)], cytoplasmic (GPD1)
2. Isododecanoyl-CoA + Glycerol 3-phosphate => Coenzyme A + LysoPA(i-12:0/0:0); catalyst: Glycerol-3-phosphate acyltransferase (GPAM)

Proteins
Glycerol-3-phosphate dehydrogenase [NAD(+)], cytoplasmic (GPD1, P21695); 1-Acyl-sn-glycerol-3-phosphate acyltransferase epsilon (AGPAT5, Q9NUQ2); Phosphatidate cytidylyltransferase 2 (CDS2, O95674); CDP-diacylglycerol--glycerol-3-phosphate 3-phosphatidyltransferase, mitochondrial (PGS1, Q32NB8); Phosphatidylglycerophosphatase and protein-tyrosine phosphatase 1 (PTPMT1, Q8WUK0); Cardiolipin synthase (CRLS1, Q9UJA2); Glycerol-3-phosphate acyltransferase

Genes in the diagram
GPAM

Metabolites
Coenzyme A; Cytidine monophosphate; Cytidine triphosphate; Dihydroxyacetone phosphate; Glycerol 3-phosphate; Hydrogen Ion; Isododecanoyl-CoA; LysoPA(i-12:0/0:0); NAD; NADH; PG(16:0/16:0); Phosphate; Pyrophosphate; Tridecanoyl-CoA; Water

Description
Cardiolipin (CL) is an important component of the inner mitochondrial membrane where it constitutes about 20% of the total lipid composition. It is essential for the optimal function of numerous enzymes that are involved in mitochondrial energy metabolism (Wikipedia). Cardiolipin biosynthesis occurs mainly in the mitochondria, but there also exists an alternative synthesis route for CDP-diacylglycerol that takes place in the endoplasmic reticulum. This second route may supplement this pathway. All membrane-localized enzymes are coloured dark green in the image. First, dihydroxyacetone phosphate (or glycerone phosphate) from glycolysis is used by the cytosolic enzyme glycerol-3-phosphate dehydrogenase [NAD(+)] to synthesize sn-glycerol 3-phosphate. Second, the mitochondrial outer membrane enzyme glycerol-3-phosphate acyltransferase esterifies an acyl-group to the sn-1 position of sn-glycerol 3-phosphate to form 1-acyl-sn-glycerol 3-phosphate (lysophosphatidic acid or LPA). Third, the enzyme 1-acyl-sn-glycerol-3-phosphate acyltransferase converts LPA into phosphatidic acid (PA or 1,2-diacyl-sn-glycerol 3-phosphate) by esterifying an acyl-group to the sn-2 position of the glycerol backbone. PA is then transferred to the inner mitochondrial membrane to continue cardiolipin synthesis. Fourth, magnesium-dependent phosphatidate cytidylyltransferase catalyzes the conversion of PA into CDP-diacylglycerol. Fifth, CDP-diacylglycerol--glycerol-3-phosphate 3-phosphatidyltransferase synthesizes phosphatidylglycerophosphate (PGP). Sixth, phosphatidylglycerophosphatase and protein-tyrosine phosphatase dephosphorylates PGP to form phosphatidylglycerol (PG). Last, cardiolipin synthase catalyzes the synthesis of cardiolipin by transferring a phosphatidyl group from a second CDP-diacylglycerol to PG. It requires a divalent metal cation cofactor.

References
PMID 16678169, PMID 21173190, PMID 22409430, PMID 18238778, PMID 24549054, PMID 7772607, PMID 14702039, PMID 17974005